One subsystem of blankName (saracardoso/Metabolic_Models), a genome-scale metabolic model of Homo sapiens: 50 reactions and 9 genes.

1. MAR03053
   12,15,18,21-tetracosatetraenoyl-CoA + 11 CoA + 11 H2O + 11 NAD+ + 7 O2 → 12 acetyl-CoA + 11 H+ + 7 H2O2 + 11 NADH  (peroxisome) Closed in the default model.

2. MAR03054
   (9Z,12Z,15Z,18Z,21Z)-tetracosapentaenoyl-CoA + 11 CoA + 11 H2O + 11 NAD+ + 6 O2 → 12 acetyl-CoA + 11 H+ + 6 H2O2 + 11 NADH  (peroxisome) Closed in the default model.

3. MAR03055
   (9Z,12Z,15Z,18Z)-tetracosatetraenoyl-CoA + 11 CoA + 11 H2O + 11 NAD+ + 11 O2 → 12 acetyl-CoA + 3 H+ + 11 H2O2 + 11 NADH  (peroxisome) Closed in the default model.

4. MAR03057, EC 1.3.3.6
   hexacosanoyl-CoA + O2 → (2E)-hexacosenoyl-CoA + H2O2  (peroxisome)
   Genes: ACOX3 or ACOX1
   Evidence: PMID 7876265, 17458872

5. MAR03058, EC 4.2.1.17
   (2E)-hexacosenoyl-CoA + H2O → 3-hydroxyhexacosanoyl-CoA  (peroxisome)
   Genes: HADHA and EHHADH and ECI1 and ECI2
   Evidence: PMID 16385454, 8902629, 9089413

6. MAR03059, EC 1.1.1.35, 1.1.1.211
   3-hydroxyhexacosanoyl-CoA + NAD+ → 3-oxohexacosanoyl-CoA + H+ + NADH  (peroxisome)
   Genes: ACAA1 and EHHADH and HSD17B4
   Evidence: PMID 16385454, 8902629, 9089413

7. MAR03060, EC 2.3.1.16
   3-oxohexacosanoyl-CoA + CoA → acetyl-CoA + tetracosanoyl-CoA  (peroxisome)
   Genes: ACAA1 and MYO5B
   Evidence: PMID 1679347

8. MAR03062, EC 1.3.3.6
   O2 + tetracosanoyl-CoA → (2E)-tetracosenoyl-CoA + H2O2  (peroxisome)
   Genes: ACOX3 or ACOX1

9. MAR03063, EC 4.2.1.17
   (2E)-tetracosenoyl-CoA + H2O → 3-hydroxytetracosanoyl-CoA  (peroxisome)
   Genes: HADHA and EHHADH and ECI1 and ECI2

10. MAR03064, EC 1.1.1.35, 1.1.1.211
   3-hydroxytetracosanoyl-CoA + NAD+ → 3-oxotetracosanoyl-CoA + H+ + NADH  (peroxisome)
   Genes: ACAA1 and EHHADH and HSD17B4

11. MAR03065, EC 2.3.1.16
   3-oxotetracosanoyl-CoA + CoA → acetyl-CoA + docosanoyl-CoA  (peroxisome)
   Genes: ACAA1 and MYO5B

12. MAR03066, EC 1.3.3.6
   docosanoyl-CoA + O2 → (2E)-docosenoyl-CoA + H2O2  (peroxisome)
   Genes: ACOX3 or ACOX1

13. MAR03067, EC 4.2.1.17
   (2E)-docosenoyl-CoA + H2O → 3-hydroxydocosanoyl-CoA  (peroxisome)
   Genes: HADHA and EHHADH and ECI1 and ECI2

14. MAR03068, EC 1.1.1.35, 1.1.1.211
   3-hydroxydocosanoyl-CoA + NAD+ → 3-oxodocosanoyl-CoA + H+ + NADH  (peroxisome)
   Genes: ACAA1 and EHHADH and HSD17B4

15. MAR03069, EC 2.3.1.16
   3-oxodocosanoyl-CoA + CoA → acetyl-CoA + eicosanoyl-CoA  (peroxisome)
   Genes: ACAA1 and MYO5B

16. MAR03070, EC 1.3.3.6
   eicosanoyl-CoA + O2 → (2E)-eicosenoyl-CoA + H2O2  (peroxisome)
   Genes: ACOX3 or ACOX1

17. MAR03071, EC 4.2.1.17
   (2E)-eicosenoyl-CoA + H2O → 3-hydroxyeicosanoyl-CoA  (peroxisome)
   Genes: HADHA and EHHADH and ECI1 and ECI2

18. MAR03072, EC 1.1.1.35, 1.1.1.211
   3-hydroxyeicosanoyl-CoA + NAD+ → 3-oxoeicosanoyl-CoA + H+ + NADH  (peroxisome)
   Genes: ACAA1 and EHHADH and HSD17B4

19. MAR03073, EC 2.3.1.16
   3-oxoeicosanoyl-CoA + CoA → acetyl-CoA + stearoyl-CoA  (peroxisome)
   Genes: ACAA1 and MYO5B

20. MAR03074, EC 1.3.3.6
   O2 + stearoyl-CoA → (2E)-octadecenoyl-CoA + H2O2  (peroxisome)
   Genes: ACOX3 or ACOX1

21. MAR03075, EC 4.2.1.17
   (2E)-octadecenoyl-CoA + H2O → 3-hydroxyoctadecanoyl-CoA  (peroxisome)
   Genes: HADHA and EHHADH and ECI1 and ECI2

22. MAR03076, EC 1.1.1.35, 1.1.1.211
   3-hydroxyoctadecanoyl-CoA + NAD+ → 3-oxooctadecanoyl-CoA + H+ + NADH  (peroxisome)
   Genes: ACAA1 and EHHADH and HSD17B4

23. MAR03077, EC 2.3.1.16
   3-oxooctadecanoyl-CoA + CoA → acetyl-CoA + palmitoyl-CoA  (peroxisome)
   Genes: ACAA1 and MYO5B

24. MAR03078, EC 1.3.3.6
   O2 + palmitoyl-CoA → (2E)-hexadecenoyl-CoA + H2O2  (peroxisome)
   Genes: ACOX3 or ACOX1
   Evidence: PMID 17603022, 6240978, 7876265 Closed in the default model.

25. MAR03079, EC 4.2.1.17
   (2E)-hexadecenoyl-CoA + H2O → (S)-3-hydroxyhexadecanoyl-CoA  (peroxisome)
   Genes: HADHA and EHHADH and ECI1 and ECI2
   Evidence: PMID 8012501, 8188243

26. MAR03080, EC 1.1.1.35, 1.1.1.211
   (S)-3-hydroxyhexadecanoyl-CoA + NAD+ → 3-oxopalmitoyl-CoA + H+ + NADH  (peroxisome)
   Genes: ACAA1 and EHHADH and HSD17B4
   Evidence: PMID 10231530, 10329704, 1550553, 1651711, 7150615, 8188243, 8687463, 9553139

27. MAR03081, EC 2.3.1.16
   3-oxopalmitoyl-CoA + CoA → acetyl-CoA + myristoyl-CoA  (peroxisome)
   Genes: ACAA1 and MYO5B
   Evidence: PMID 10706581, 1121274, 1679347, 3194209, 6378901, 8241273

28. MAR03082, EC 1.3.3.6
   myristoyl-CoA + O2 → (2E)-tetradecenoyl-CoA + H2O2  (peroxisome)
   Genes: ACOX3 or ACOX1
   Evidence: PMID 17603022, 6240978, 7876265

29. MAR03083, EC 4.2.1.17
   (2E)-tetradecenoyl-CoA + H2O → (S)-3-hydroxytetradecanoyl-CoA  (peroxisome)
   Genes: HADHA and EHHADH and ECI1 and ECI2
   Evidence: PMID 8012501, 8188243

30. MAR03084, EC 1.1.1.35, 1.1.1.211
   (S)-3-hydroxytetradecanoyl-CoA + NAD+ → 3-oxotetradecanoyl-CoA + H+ + NADH  (peroxisome)
   Genes: ACAA1 and EHHADH and HSD17B4
   Evidence: PMID 10231530, 10329704, 1550553, 1651711, 7150615, 8188243, 8687463, 9553139

31. MAR03085, EC 2.3.1.16
   3-oxotetradecanoyl-CoA + CoA → acetyl-CoA + lauroyl-CoA  (peroxisome)
   Genes: ACAA1 and MYO5B
   Evidence: PMID 1121274, 1679347, 3194209, 6378901, 8241273

32. MAR03086, EC 1.3.3.6
   lauroyl-CoA + O2 → (2E)-dodecenoyl-CoA + H2O2  (peroxisome)
   Genes: ACOX3 or ACOX1
   Evidence: PMID 17603022, 6240978, 7876265 Closed in the default model.

33. MAR03087, EC 4.2.1.17
   (2E)-dodecenoyl-CoA + H2O → (S)-3-hydroxydodecanoyl-CoA  (peroxisome)
   Genes: HADHA and EHHADH and ECI1 and ECI2
   Evidence: PMID 8012501, 8188243

34. MAR03088, EC 1.1.1.35, 1.1.1.211
   (S)-3-hydroxydodecanoyl-CoA + NAD+ → 3-oxododecanoyl-CoA + H+ + NADH  (peroxisome)
   Genes: ACAA1 and EHHADH and HSD17B4
   Evidence: PMID 10231530, 10329704, 1550553, 1651711, 7150615, 8188243, 8687463, 9553139

35. MAR03089, EC 2.3.1.16
   3-oxododecanoyl-CoA + CoA → acetyl-CoA + decanoyl-CoA  (peroxisome)
   Genes: ACAA1 and MYO5B
   Evidence: PMID 1121274, 1679347, 3194209, 6378901, 8241273

36. MAR03090, EC 1.3.3.6
   decanoyl-CoA + O2 → (2E)-decenoyl-CoA + H2O2  (peroxisome)
   Genes: ACOX3 or ACOX1
   Evidence: PMID 17603022, 6240978, 7876265 Closed in the default model.

37. MAR03091, EC 4.2.1.17
   (2E)-decenoyl-CoA + H2O → (S)-hydroxydecanoyl-CoA  (peroxisome)
   Genes: HADHA and EHHADH and ECI1 and ECI2
   Evidence: PMID 8012501, 8188243

38. MAR03092, EC 1.1.1.35, 1.1.1.211
   (S)-hydroxydecanoyl-CoA + NAD+ → 3-oxodecanoyl-CoA + H+ + NADH  (peroxisome)
   Genes: ACAA1 and EHHADH and HSD17B4
   Evidence: PMID 10231530, 10329704, 1550553, 1651711, 7150615, 8188243, 8687463, 9553139

39. MAR03093, EC 2.3.1.16
   3-oxodecanoyl-CoA + CoA → acetyl-CoA + octanoyl-CoA  (peroxisome)
   Genes: ACAA1 and MYO5B
   Evidence: PMID 1121274, 1679347, 3194209, 6378901, 8241273

40. MAR03094, EC 1.3.3.6
   O2 + octanoyl-CoA → (2E)-octenoyl-CoA + H2O2  (peroxisome)
   Genes: ACOX3 or ACOX1
   Evidence: PMID 13295225, 3597357

41. MAR03095, EC 4.2.1.17
   (2E)-octenoyl-CoA + H2O → (S)-hydroxyoctanoyl-CoA  (peroxisome)
   Genes: HADHA and EHHADH and ECI1 and ECI2
   Evidence: PMID 8012501, 8188243, 13295248

42. MAR03096, EC 1.1.1.35, 1.1.1.211
   (S)-hydroxyoctanoyl-CoA + NAD+ → 3-oxooctanoyl-CoA + H+ + NADH  (peroxisome)
   Genes: ACAA1 and EHHADH and HSD17B4
   Evidence: PMID 10231530, 10329704, 1550553, 1651711, 7150615, 8188243, 8687463, 9553139, 8687463

43. MAR03097, EC 2.3.1.16
   3-oxooctanoyl-CoA + CoA → acetyl-CoA + hexanoyl-CoA  (peroxisome)
   Genes: ACAA1 and MYO5B
   Evidence: PMID 1121274, 1679347, 3194209, 6378901, 8241273, 1550553

44. MAR03098, EC 1.3.3.6
   hexanoyl-CoA + O2 → (2E)-hexenoyl-CoA + H2O2  (peroxisome)
   Genes: ACOX3 or ACOX1
   Evidence: PMID 13295225, 3597357

45. MAR03099, EC 4.2.1.17
   (2E)-hexenoyl-CoA + H2O → (S)-hydroxyhexanoyl-CoA  (peroxisome)
   Genes: HADHA and EHHADH and ECI1 and ECI2
   Evidence: PMID 8012501, 8188243

46. MAR03100, EC 1.1.1.35, 1.1.1.211
   (S)-hydroxyhexanoyl-CoA + NAD+ → 3-oxohexanoyl-CoA + H+ + NADH  (peroxisome)
   Genes: ACAA1 and EHHADH and HSD17B4
   Evidence: PMID 10231530, 10329704, 1550553, 1651711, 7150615, 8188243, 8687463, 9553139, 8687463

47. MAR03101, EC 2.3.1.16
   3-oxohexanoyl-CoA + CoA → acetyl-CoA + butyryl-CoA  (peroxisome)
   Genes: ACAA1 and MYO5B
   Evidence: PMID 10806397, 1121274, 1679347, 1735445, 1979337, 2048733, 3194209, 6378901, 8241273, 1550553

48. MAR03102, EC 1.3.3.6
   butyryl-CoA + O2 → crotonyl-CoA + H2O2  (peroxisome)
   Genes: ACOX3 or ACOX1
   Evidence: PMID 13295225, 3597357

49. MAR03103, EC 4.2.1.17
   crotonyl-CoA + H2O → (S)-3-hydroxybutyryl-CoA  (peroxisome)
   Genes: HADHA and EHHADH and ECI1 and ECI2
   Evidence: PMID 1735445, 8012501, 8188243, 13295248

50. MAR03104, EC 1.1.1.35, 1.1.1.211
   (S)-3-hydroxybutyryl-CoA + NAD+ → acetoacetyl-CoA + H+ + NADH  (peroxisome)
   Genes: ACAA1 and EHHADH and HSD17B4
   Evidence: PMID 10231530, 10329704, 1651711, 1735445, 6773478, 7150615, 8188243, 8687463, 9553139, 8687463, 10231530

Subsystem: Beta oxidation of even-chain fatty acids (peroxisomal)